One subsystem of akk_GCF_018847135.1 (Zhangjyfree/fast-mic-manuscript), a genome-scale metabolic model of an organism or community that the file does not name: 6 reactions and 6 genes.

1. Ethanol:NADP+ oxidoreductase, EC 1.1.1.2
   NADP + Ethanol <=> H+ + NADPH + Acetaldehyde  (cytosol)
   Genes: NZ_CP072025_1_1653 or NZ_CP072025_1_1729

2. Glycerol:NADP+ oxidoreductase, EC 1.1.1.21
   NADP + Glycerol <=> H+ + NADPH + D-Glyceraldehyde  (cytosol)
   Genes: NZ_CP072025_1_1048 or NZ_CP072025_1_1653 or NZ_CP072025_1_1729 or NZ_CP072025_1_2416 or NZ_CP072025_1_2447

3. (R)-Mevalonate:NADP+ oxidoreductase, EC 1.1.1.2
   NADPH + Mevaldate => NADP + Mevalonic acid  (cytosol)
   Genes: NZ_CP072025_1_1653 or NZ_CP072025_1_1729

4. D-Xylonate hydro-lyase, EC 4.2.1.82
   D-Xylonate => H2O + 2-Dehydro-3-deoxy-D-xylonate  (cytosol)
   Genes: NZ_CP072025_1_1279

5. indole-3-ethanol:NADP+ oxidoreductase, EC 1.1.1.2
   NADP + Tryptophol <=> H+ + NADPH + Indoleacetaldehyde  (cytosol)
   Genes: NZ_CP072025_1_1653 or NZ_CP072025_1_1729

6. 6-Hydroxyhexanoate:NADP+ oxidoreductase, EC 1.1.1.2
   NADP + 6-Hydroxyhexanoate <=> H+ + NADPH + 6-Oxohexanoate  (cytosol)
   Genes: NZ_CP072025_1_1653 or NZ_CP072025_1_1729

Subsystem: ethylene glycol biosynthesis (engineered)